GCF_900116735.1 (pascalaldo/bigg_models_data): PHAs Metabolism
Organism: an organism or community that the file does not name
4 reactions.
The model file names no subsystems; reactions are grouped by the subsystem or pathway that their identifiers have in BiGG, VMH, KEGG or MetaCyc, so a group may be only a fragment of its pathway.

1. R 3 Hydroxyacid Acyl CoA Synthetase  C101
   3 Hydroxy 4Z decenic acid + ATP + CoA → 3 Hydroxy 4Z decenoyl CoA + AMP + Diphosphate  (cytosol)

2. 3 hydroxyacyl Coa dehydratase   R  3 hydroxy  4Z  decenyl CoA
   3 Hydroxy 4Z decenoyl CoA ⇌ 2 trans 4 cis decadienoyl CoA + H2O  (cytosol)

3. 3 hydroxyacyl Coa dehydratase   3R  3 hydroxydecanoyl CoA
   (R)-Hydroxydecanoyl-CoA ⇌ Trans-Dec-2-enoyl-CoA + H2O  (cytosol)

4. R hydroxy acyl CoA thioesterase  C100
   (R)-Hydroxydecanoyl-CoA + H2O → 3 hydroxydecanoic acid + CoA + H+  (cytosol)